Lactobacillus_SEED_model (itsamit/BovineGut): Tryptophan metabolism
Organism: an organism or community that the file does not name
3 reactions and 2 genes.
The model file names no subsystems; reactions are grouped by the subsystem or pathway that their identifiers have in BiGG, VMH, KEGG or MetaCyc, so a group may be only a fragment of its pathway.

1. rxn03366 (rxn03366_c0), EC 1.2.1.-
   H2O + NADP + 5-(2'-Formylethyl)-4,6-dihydroxypicolinate <-> NADPH + 2 H+ + 5-(2'-Carboxyethyl)-4,6-dihydroxypicolinate  (cytosol_0)
   Genes: fig|6666666.1104740.peg.1033

2. rxn03365 (rxn03365_c0), EC 1.2.1.-
   H2O + NAD + 5-(2'-Formylethyl)-4,6-dihydroxypicolinate <-> NADH + 2 H+ + 5-(2'-Carboxyethyl)-4,6-dihydroxypicolinate  (cytosol_0)
   Genes: fig|6666666.1104740.peg.1033

3. Indole-3-acetamide amidohydrolase (rxn02222_c0), EC 3.5.1.4
   H2O + Indole-3-acetamide -> NH3 + Indoleacetate  (cytosol_0)
   Genes: fig|6666666.1104740.peg.418